A KEGG organism pathway
Organism: Streptomyces profundus (Prokaryotes > Bacteria > Actinomycetota > Streptomyces)
Genes are placed on KEGG's reference pathway by orthology. The organism may not use every step.

## Reaction sequence 1
1) Pyruvate => (S)-2-Acetolactate. (S)-2-Acetolactate + CO2 <=> 2 Pyruvate (R00226, EC 2.2.1.6). Catalysed by acetolactate synthase I/II/III large subunit: K4G22_11110, K4G22_23615; acetolactate synthase I/III small subunit: ilvN (K4G22_23620).
2) (S)-2-Acetolactate <=> 3-Hydroxy-3-methyl-2-oxobutanoic acid (R05071, EC 1.1.1.86). Catalysed by ketol-acid reductoisomerase: K4G22_07315, ilvC (K4G22_23625).
3) 3-Hydroxy-3-methyl-2-oxobutanoic acid => (R)-2,3-Dihydroxy-3-methylbutanoate. (R)-2,3-Dihydroxy-3-methylbutanoate + NADP+ <=> 3-Hydroxy-3-methyl-2-oxobutanoic acid + NADPH + H+ (R04440, EC 1.1.1.86). Catalysed by ketol-acid reductoisomerase: K4G22_07315, ilvC.
  Alternative to steps 2-3: (S)-2-Acetolactate => (R)-2,3-Dihydroxy-3-methylbutanoate. (R)-2,3-Dihydroxy-3-methylbutanoate + NADP+ <=> (S)-2-Acetolactate + NADPH + H+ (R04439, EC 1.1.1.86). Catalysed by ketol-acid reductoisomerase: K4G22_07315, ilvC.
4) (R)-2,3-Dihydroxy-3-methylbutanoate => 3-Methyl-2-oxobutanoic acid. (R)-2,3-Dihydroxy-3-methylbutanoate <=> 3-Methyl-2-oxobutanoic acid + H2O (R04441, EC 4.2.1.9). Catalysed by dihydroxy-acid dehydratase: ilvD (K4G22_16770).
5) 3-Methyl-2-oxobutanoic acid <=> L-Valine. L-Valine + 2-Oxoglutarate <=> 3-Methyl-2-oxobutanoic acid + L-Glutamate (R01214, EC 2.6.1.42). Catalysed by branched-chain amino acid aminotransferase: K4G22_01680, K4G22_23675.
6) New starting compound: 2-Oxobutanoate => (S)-2-Aceto-2-hydroxybutanoate. Pyruvate + 2-Oxobutanoate <=> (S)-2-Aceto-2-hydroxybutanoate + CO2 (R08648, EC 2.2.1.6). Catalysed by acetolactate synthase I/II/III large subunit: K4G22_11110, K4G22_23615; acetolactate synthase I/III small subunit: ilvN.
7) (S)-2-Aceto-2-hydroxybutanoate <=> (R)-3-Hydroxy-3-methyl-2-oxopentanoate (R05069, EC 1.1.1.86). Catalysed by ketol-acid reductoisomerase: K4G22_07315, ilvC.
8) (R)-3-Hydroxy-3-methyl-2-oxopentanoate => (R)-2,3-Dihydroxy-3-methylpentanoate. (R)-2,3-Dihydroxy-3-methylpentanoate + NADP+ <=> (R)-3-Hydroxy-3-methyl-2-oxopentanoate + NADPH + H+ (R05068, EC 1.1.1.86). Catalysed by ketol-acid reductoisomerase: K4G22_07315, ilvC.
9) (R)-2,3-Dihydroxy-3-methylpentanoate => (S)-3-Methyl-2-oxopentanoic acid. (R)-2,3-Dihydroxy-3-methylpentanoate <=> (S)-3-Methyl-2-oxopentanoic acid + H2O (R05070, EC 4.2.1.9). Catalysed by dihydroxy-acid dehydratase: ilvD.
10) (S)-3-Methyl-2-oxopentanoic acid <=> L-Isoleucine. L-Isoleucine + 2-Oxoglutarate <=> (S)-3-Methyl-2-oxopentanoic acid + L-Glutamate (R02199, EC 2.6.1.42). Catalysed by branched-chain amino acid aminotransferase: K4G22_01680, K4G22_23675.

## Reaction sequence 2
1) Oxaloacetate + Acetyl-CoA => Citrate. Citrate + CoA <=> Acetyl-CoA + H2O + Oxaloacetate (R00351, EC 2.3.3.1). Catalysed by citrate synthase: K4G22_08580, K4G22_17475.
2) Citrate => Isocitrate. Citrate <=> cis-Aconitate + H2O (R01325, EC 4.2.1.3). Catalysed by aconitate hydratase A / 2-methylisocitrate dehydratase: acnA (K4G22_24985). Then: Isocitrate <=> cis-Aconitate + H2O (R01900, EC 4.2.1.3). Catalysed by aconitate hydratase A / 2-methylisocitrate dehydratase: acnA. Alternatively: Citrate <=> Isocitrate (R01324, EC 4.2.1.3). Catalysed by aconitate hydratase A / 2-methylisocitrate dehydratase: acnA.
3) Isocitrate => 2-Oxoglutarate. Isocitrate + NADP+ <=> Oxalosuccinate + NADPH + H+ (R01899, EC 1.1.1.42). Catalysed by isocitrate dehydrogenase: K4G22_26620. Then: Oxalosuccinate <=> 2-Oxoglutarate + CO2 (R00268, EC 1.1.1.42). Catalysed by isocitrate dehydrogenase: K4G22_26620. Alternatively: Isocitrate + NADP+ <=> 2-Oxoglutarate + CO2 + NADPH + H+ (R00267, EC 1.1.1.42). Catalysed by isocitrate dehydrogenase: K4G22_26620.

## Reaction sequence 3
1) L-Glutamate => N-Acetyl-L-glutamate. Acetyl-CoA + L-Glutamate <=> CoA + N-Acetyl-L-glutamate (R00259, EC 2.3.1.1). Catalysed by amino-acid N-acetyltransferase: K4G22_16670; glutamate N-acetyltransferase / amino-acid N-acetyltransferase: K4G22_01845, argJ (K4G22_15015); N-acetylglutamate synthase: K4G22_09130.
2) N-Acetyl-L-glutamate => N-Acetyl-L-glutamate 5-phosphate. ATP + N-Acetyl-L-glutamate <=> ADP + N-Acetyl-L-glutamate 5-phosphate (R02649, EC 2.7.2.8). Catalysed by acetylglutamate kinase: argB (K4G22_01840).
3) N-Acetyl-L-glutamate 5-phosphate => N-Acetyl-L-glutamate 5-semialdehyde. N-Acetyl-L-glutamate 5-semialdehyde + Orthophosphate + NADP+ <=> N-Acetyl-L-glutamate 5-phosphate + NADPH + H+ (R03443, EC 1.2.1.38). Catalysed by N-acetyl-gamma-glutamyl-phosphate reductase: argC (K4G22_01850).
4) N-Acetyl-L-glutamate 5-semialdehyde => N-Acetylornithine. N-Acetylornithine + 2-Oxoglutarate <=> N-Acetyl-L-glutamate 5-semialdehyde + L-Glutamate (R02283, EC 2.6.1.11). Catalysed by acetylornithine/N-succinyldiaminopimelate aminotransferase: K4G22_01835.
5) N-Acetylornithine => L-Ornithine. N-Acetylornithine + L-Glutamate <=> L-Ornithine + N-Acetyl-L-glutamate (R02282, EC 2.3.1.35). Catalysed by glutamate N-acetyltransferase / amino-acid N-acetyltransferase: K4G22_01845, argJ.

## Reaction sequence 4
1) 3-Methyl-2-oxobutanoic acid + Acetyl-CoA => alpha-Isopropylmalate. alpha-Isopropylmalate + CoA <=> Acetyl-CoA + 3-Methyl-2-oxobutanoic acid + H2O (R01213, EC 2.3.3.13). Catalysed by 2-isopropylmalate synthase: leuA (K4G22_22005), cimA (K4G22_23680), cimA (K4G22_29265).
2) alpha-Isopropylmalate => (2R,3S)-3-Isopropylmalate. alpha-Isopropylmalate <=> 2-Isopropylmaleate + H2O (R03968, EC 4.2.1.33). Catalysed by 3-isopropylmalate/(R)-2-methylmalate dehydratase large subunit: leuC (K4G22_23780); 3-isopropylmalate/(R)-2-methylmalate dehydratase small subunit: leuD (K4G22_23785). Then: (2R,3S)-3-Isopropylmalate <=> 2-Isopropylmaleate + H2O (R04001, EC 4.2.1.33). Catalysed by 3-isopropylmalate/(R)-2-methylmalate dehydratase large subunit: leuC; 3-isopropylmalate/(R)-2-methylmalate dehydratase small subunit: leuD.
3) (2R,3S)-3-Isopropylmalate => 4-Methyl-2-oxopentanoate. (2R,3S)-3-Isopropylmalate + NAD+ <=> (2S)-2-Isopropyl-3-oxosuccinate + NADH + H+ (R04426, EC 1.1.1.85). Catalysed by 3-isopropylmalate dehydrogenase: K4G22_23670. Then: 4-Methyl-2-oxopentanoate + CO2 <=> (2S)-2-Isopropyl-3-oxosuccinate (R01652). Non-enzymatic.

## Reaction sequence 5
1) L-Aspartate => 4-Phospho-L-aspartate. ATP + L-Aspartate <=> ADP + 4-Phospho-L-aspartate (R00480, EC 2.7.2.4). Catalysed by aspartate kinase: K4G22_15695.
2) 4-Phospho-L-aspartate => L-Aspartate 4-semialdehyde. L-Aspartate 4-semialdehyde + Orthophosphate + NADP+ <=> 4-Phospho-L-aspartate + NADPH + H+ (R02291, EC 1.2.1.11). Catalysed by aspartate-semialdehyde dehydrogenase: K4G22_03710.
3) L-Aspartate 4-semialdehyde => L-2,4-Diaminobutanoate. L-Glutamate + L-Aspartate 4-semialdehyde <=> 2-Oxoglutarate + L-2,4-Diaminobutanoate (R06977, EC 2.6.1.76). Catalysed by diaminobutyrate-2-oxoglutarate transaminase: ectB (K4G22_04150).
4) L-2,4-Diaminobutanoate => N(gamma)-Acetyldiaminobutyrate. L-2,4-Diaminobutanoate + Acetyl-CoA <=> N(gamma)-Acetyldiaminobutyrate + CoA (R06978, EC 2.3.1.178). Catalysed by L-2,4-diaminobutyric acid acetyltransferase: ectA (K4G22_04145).
5) N(gamma)-Acetyldiaminobutyrate => Ectoine. N(gamma)-Acetyldiaminobutyrate <=> H2O + Ectoine (R06979, EC 4.2.1.108). Catalysed by L-ectoine synthase: K4G22_04155.

## Reaction sequence 6 (genes listed for only part of it)
1) Pyruvate => (R)-2-Methylmalate. Reaction R07399. No gene is listed for this step.
2) (R)-2-Methylmalate => 2-Methylmaleate. (R)-2-Methylmalate <=> 2-Methylmaleate + H2O (R03896, EC 4.2.1.35). Catalysed by 3-isopropylmalate/(R)-2-methylmalate dehydratase large subunit: leuC; 3-isopropylmalate/(R)-2-methylmalate dehydratase small subunit: leuD.
3) 2-Methylmaleate => D-erythro-3-Methylmalate. 2-Methylmaleate + H2O <=> D-erythro-3-Methylmalate (R03898, EC 4.2.1.35). Catalysed by 3-isopropylmalate/(R)-2-methylmalate dehydratase large subunit: leuC; 3-isopropylmalate/(R)-2-methylmalate dehydratase small subunit: leuD.
4) D-erythro-3-Methylmalate => 2-Oxobutanoate. 2-Oxobutanoate + CO2 + NADH + H+ <=> D-erythro-3-Methylmalate + NAD+ (R00994, EC 1.1.1.85). Catalysed by 3-isopropylmalate dehydrogenase: K4G22_23670.

## Further reactions
  2-Oxoglutarate <=> L-Glutamate. L-Alanine + 2-Oxoglutarate <=> Pyruvate + L-Glutamate (R00258, EC 2.6.1.2). Catalysed by alanine-synthesizing transaminase: K4G22_09555.
  Links 2-Oxoglutarate + L-Phenylalanine and L-Glutamate + Phenylpyruvate. L-Phenylalanine + 2-Oxoglutarate <=> Phenylpyruvate + L-Glutamate (R00694, EC 2.6.1.1). Catalysed by aspartate aminotransferase: K4G22_10915, K4G22_29260, K4G22_30560.
  Links 2-Oxoglutarate + L-Tyrosine and L-Glutamate + 3-(4-Hydroxyphenyl)pyruvate. L-Tyrosine + 2-Oxoglutarate <=> 3-(4-Hydroxyphenyl)pyruvate + L-Glutamate (R00734, EC 2.6.1.1). Catalysed by aspartate aminotransferase: K4G22_10915, K4G22_29260, K4G22_30560.
  2-Oxoglutarate => Succinyl-CoA. 2 Reduced ferredoxin + Succinyl-CoA + CO2 + 2 H+ <=> 2 Oxidized ferredoxin + 2-Oxoglutarate + CoA (R01197, EC 1.2.7.11, 1.2.7.3). Catalysed by 2-oxoglutarate/2-oxoacid ferredoxin oxidoreductase subunit alpha: K4G22_11465; 2-oxoglutarate/2-oxoacid ferredoxin oxidoreductase subunit beta: K4G22_11470.
  2-Oxoglutarate => Succinyl-CoA. 2-Oxoglutarate + CoA + NAD+ <=> Succinyl-CoA + CO2 + NADH + H+ (R08549, EC 1.2.1.105). Catalysed by dihydrolipoyl dehydrogenase: lpdA (K4G22_05575), lpdA (K4G22_16400); multifunctional 2-oxoglutarate metabolism enzyme: K4G22_08275.
  2-Oxoadipate => Glutaryl-CoA. 2-Oxoadipate + CoA + NAD+ <=> Glutaryl-CoA + CO2 + NADH + H+ (R01933, EC 1.2.1.-). Catalysed by dihydrolipoyl dehydrogenase: lpdA.
  2-Oxoadipate <=> L-2-Aminoadipate. L-2-Aminoadipate + 2-Oxoglutarate <=> 2-Oxoadipate + L-Glutamate (R01939, EC 2.6.1.39). Catalysed by 2-aminoadipate transaminase: K4G22_27595.
  Pyruvate => Acetyl-CoA. Pyruvate + CoA + NAD+ <=> Acetyl-CoA + CO2 + NADH + H+ (R00209, EC 1.2.1.104). Catalysed by pyruvate dehydrogenase E1 component: aceE (K4G22_22805), K4G22_30250; dihydrolipoyl dehydrogenase: lpdA; pyruvate dehydrogenase E2 component (dihydrolipoyllysine-residue acetyltransferase): sucB (K4G22_05580).
  Pyruvate => Acetyl-CoA. 2 Reduced ferredoxin + Acetyl-CoA + CO2 + 2 H+ <=> 2 Oxidized ferredoxin + Pyruvate + CoA (R01196, EC 1.2.7.11). Catalysed by 2-oxoglutarate/2-oxoacid ferredoxin oxidoreductase subunit alpha: K4G22_11465; 2-oxoglutarate/2-oxoacid ferredoxin oxidoreductase subunit beta: K4G22_11470.
  3-Methyl-2-oxobutanoic acid => 2-Methylpropanoyl-CoA. 3-Methyl-2-oxobutanoic acid + CoA + NAD+ <=> 2-Methylpropanoyl-CoA + CO2 + NADH + H+ (R01210, EC 1.2.1.25). Catalysed by 2-oxoisovalerate dehydrogenase E1 component subunit alpha: pdhA (K4G22_15455), pdhA (K4G22_30745), pdhA (K4G22_31425); 2-oxoisovalerate dehydrogenase E1 component subunit beta: K4G22_15460, K4G22_30740, K4G22_31420; dihydrolipoyl dehydrogenase: lpdA; 2-oxoisovalerate dehydrogenase E2 component (dihydrolipoyl transacylase): K4G22_15465, K4G22_30735, K4G22_31415.
  2-Oxobutanoate <=> (S)-2-Aminobutanoate. (S)-2-Aminobutanoate + 2-Oxoglutarate <=> 2-Oxobutanoate + L-Glutamate (R10991, EC 2.6.1.42). Catalysed by branched-chain amino acid aminotransferase: K4G22_01680, K4G22_23675.
  (S)-3-Methyl-2-oxopentanoic acid => (S)-2-Methylbutanoyl-CoA. (S)-3-Methyl-2-oxopentanoic acid + CoA + NAD+ <=> (S)-2-Methylbutanoyl-CoA + CO2 + NADH + H+ (R03171, EC 1.2.1.25). Catalysed by 2-oxoisovalerate dehydrogenase E1 component subunit alpha: pdhA; 2-oxoisovalerate dehydrogenase E1 component subunit beta: K4G22_15460, K4G22_30740, K4G22_31420; dihydrolipoyl dehydrogenase: lpdA; 2-oxoisovalerate dehydrogenase E2 component (dihydrolipoyl transacylase): K4G22_15465, K4G22_30735, K4G22_31415.
  Oxaloacetate <=> L-Aspartate. L-Aspartate + 2-Oxoglutarate <=> Oxaloacetate + L-Glutamate (R00355, EC 2.6.1.1). Catalysed by aspartate aminotransferase: K4G22_10915, K4G22_29260, K4G22_30560.
  alpha-Isopropylmalate => (2R,3S)-3-Isopropylmalate. (2R,3S)-3-Isopropylmalate <=> alpha-Isopropylmalate (R10170, EC 4.2.1.33). Catalysed by 3-isopropylmalate/(R)-2-methylmalate dehydratase large subunit: leuC; 3-isopropylmalate/(R)-2-methylmalate dehydratase small subunit: leuD.
  (2R,3S)-3-Isopropylmalate => 4-Methyl-2-oxopentanoate. (2R,3S)-3-Isopropylmalate + NAD+ <=> 4-Methyl-2-oxopentanoate + CO2 + NADH + H+ (R10052, EC 1.1.1.85). Catalysed by 3-isopropylmalate dehydrogenase: K4G22_23670.
  4-Methyl-2-oxopentanoate <=> L-Leucine. L-Leucine + 2-Oxoglutarate <=> 4-Methyl-2-oxopentanoate + L-Glutamate (R01090, EC 2.6.1.42). Catalysed by branched-chain amino acid aminotransferase: K4G22_01680, K4G22_23675.
  4-Methyl-2-oxopentanoate => 3-Methylbutanoyl-CoA. 4-Methyl-2-oxopentanoate + CoA + NAD+ <=> 3-Methylbutanoyl-CoA + CO2 + NADH + H+ (R01651, EC 1.2.1.25). Catalysed by 2-oxoisovalerate dehydrogenase E1 component subunit alpha: pdhA; 2-oxoisovalerate dehydrogenase E1 component subunit beta: K4G22_15460, K4G22_30740, K4G22_31420; dihydrolipoyl dehydrogenase: lpdA; 2-oxoisovalerate dehydrogenase E2 component (dihydrolipoyl transacylase): K4G22_15465, K4G22_30735, K4G22_31415.
  L-Alanine <=> Pyruvate. L-Alanine + Glyoxylate <=> Pyruvate + Glycine (R00369, EC 2.6.1.-). Catalysed by 2-aminoadipate transaminase: K4G22_27595.
  2-(2'-Methylthio)ethylmalic acid <=> 3-(2'-Methylthio)ethylmalic acid (R08620, EC 4.2.1.170). Catalysed by 3-isopropylmalate/(R)-2-methylmalate dehydratase large subunit: leuC.
  Links 2-Oxo-5-methylthiopentanoic acid and Homomethionine. 2-Oxo-5-methylthiopentanoic acid + L-Amino acid <=> Homomethionine + 2-Oxo acid (R08622, EC 2.6.1.-). Catalysed by branched-chain amino acid aminotransferase: K4G22_01680, K4G22_23675.
  2-(3'-Methylthio)propylmalic acid <=> 3-(3'-Methylthio)propylmalic acid (R08624, EC 4.2.1.170). Catalysed by 3-isopropylmalate/(R)-2-methylmalate dehydratase large subunit: leuC.
  Links 2-Oxo-6-methylthiohexanoic acid and Dihomomethionine. 2-Oxo-6-methylthiohexanoic acid + L-Amino acid <=> Dihomomethionine + 2-Oxo acid (R08626, EC 2.6.1.-). Catalysed by branched-chain amino acid aminotransferase: K4G22_01680, K4G22_23675.
  2-(4'-Methylthio)butylmalic acid <=> 3-(4'-Methylthio)butylmalic acid (R08628, EC 4.2.1.170). Catalysed by 3-isopropylmalate/(R)-2-methylmalate dehydratase large subunit: leuC.
  2-(5'-Methylthio)pentylmalic acid <=> 3-(5'-Methylthio)pentylmalic acid (R08634, EC 4.2.1.170). Catalysed by 3-isopropylmalate/(R)-2-methylmalate dehydratase large subunit: leuC.
  2-(6'-Methylthio)hexylmalic acid <=> 3-(6'-Methylthio)hexylmalic acid (R08641, EC 4.2.1.170). Catalysed by 3-isopropylmalate/(R)-2-methylmalate dehydratase large subunit: leuC.
  2-(7'-Methylthio)heptylmalic acid <=> 3-(7'-Methylthio)heptylmalic acid (R08645, EC 4.2.1.170). Catalysed by 3-isopropylmalate/(R)-2-methylmalate dehydratase large subunit: leuC.

This pathway is 2-Oxocarboxylic acid metabolism - Streptomyces profundus.
KEGG pathway sprf01210
Class: Pathway map

2-Oxocarboxylic acids, also called 2-oxo acids and alpha-keto acids, are the most elementary set of metabolites that includes pyruvate (2-oxopropanoate), 2-oxobutanoate, oxaloacetate (2-oxosuccinate) and 2-oxoglutarate. This diagram illustrates the architecture of chain extension and modification reaction modules for 2-oxocarboxylic acids. The chain extension module RM001 is a tricarboxylic pathway where acetyl-CoA derived carbon is used to extend the chain length by one. The chain modification modules RM002 (including RM032) and RM033, together with a reductive amination step (RC00006 or RC00036), generate basic and branched-chain amino acids, respectively. The modification module RM030 is used in the biosynthesis of glucosinolates, a class of plant secondary metabolites, for conversion to oxime followed by addition of thio-glucose moiety. Furthermore, the chain extension from 2-oxoadipate to 2-oxosuberate is followed by coenzyme B biosynthesis in methonogenic archaea.

## Modules complete in this genome
  Valine/isoleucine biosynthesis, pyruvate => valine / 2-oxobutanoate => isoleucine (M00019)
  Ornithine biosynthesis, glutamate => ornithine (M00028)
  Ectoine biosynthesis, aspartate => ectoine (M00033)
  Citrate cycle, first carbon oxidation, oxaloacetate => 2-oxoglutarate (M00010)
  Citrate cycle, second carbon oxidation, 2-oxoglutarate => oxaloacetate (M00011)
  Leucine biosynthesis, 2-oxoisovalerate => 2-oxoisocaproate (M00432)
  Pyruvate oxidation, pyruvate => acetyl-CoA (M00307)
